Latilactobacillus_curvatus_ELA204096_testmultiplegenomes (TheMEMOLab/SalmonMicrobialGenomeAtlas_SMGA): Alanine and aspartate metabolism
Organism: Latilactobacillus curvatus
7 reactions and 7 genes.

- D-aspartate <-> L-aspartate in the cytosol. aspartase racemase (EC 5.1.1.13), encoded by Latilactobacillus_curvatus_ELA204096__testmultiplegenomes.RAST.CDS.1078.
- L-aspartate + ATP + L-glutamine + H2O -> AMP + L-asparagine + L-glutamate + H+ + Diphosphate in the cytosol. Asparagine Synthase (Glutamine-Hydrolysing) (EC 6.3.5.4), encoded by Latilactobacillus_curvatus_ELA204096__testmultiplegenomes.RAST.CDS.691.
- L-asparagine + H2O -> L-aspartate + Ammonium in the cytosol. L-Asparagine Amidohydrolase / Cyanoamino Acid Metabolism / Nitrogen Metabolism Ec:3.5.1.1 Ec:3.5.1.38, encoded by Latilactobacillus_curvatus_ELA204096__testmultiplegenomes.RAST.CDS.620.
- L-aspartate + H+ <-> L-alanine + CO2 in the cytosol. L-aspartate 4-carboxy-lyase (L-alanine-forming) (EC 4.1.1.12), encoded by Latilactobacillus_curvatus_ELA204096__testmultiplegenomes.RAST.CDS.1076.
- L-alanine <-> D-alanine in the cytosol. Alanine Racemase (EC 5.1.1.1), encoded by Latilactobacillus_curvatus_ELA204096__testmultiplegenomes.RAST.CDS.1416 or Latilactobacillus_curvatus_ELA204096__testmultiplegenomes.RAST.CDS.1078.
- 2 D-alanine + ATP -> ADP + D-Alanyl-D-alanine + H+ + phosphate in the cytosol. D-alanine--D-alanine ligase (EC 6.3.2.4), encoded by Latilactobacillus_curvatus_ELA204096__testmultiplegenomes.RAST.CDS.940.
- 2-Oxoglutarate + L-aspartate <-> L-glutamate + Oxaloacetate in the cytosol. Aspartate Transaminase (EC 2.6.1.1), encoded by Latilactobacillus_curvatus_ELA204096__testmultiplegenomes.RAST.CDS.183.